Path2Models BMID000000142797: Thiamine metabolism
Organism: Pectobacterium sp. (strain SCC3193)
13 reactions and 11 genes.
The model assigns no subsystems; reactions are grouped by the KEGG pathway of their KEGG reaction, so a group may be only a fragment of its pathway. Arrows are two-way because the pipeline did not curate directions.

- L-cysteine zwitterion + [Enzyme]-cysteine <=> L-alanine zwitterion + [Enzyme]-S-sulfanylcysteine in the intracellular. L-cysteine:[ThiI] sulfurtransferase (EC 2.8.1.7), encoded by W5S_1154 or W5S_2730.
- [Enzyme]-S-sulfanylcysteine + C15813 <=> C15814 in the intracellular. R07461, encoded by W5S_3275.
- H(+) + ADP + 4-methyl-5-(2-phosphonatooxyethyl)thiazole(2-) <=> ATP + 5-(2-hydroxyethyl)-4-methylthiazole in the intracellular. ATP:4-methyl-5-(2-hydroxyethyl)-thiazole 2-phosphotransferase (EC 2.7.1.50), encoded by W5S_1206.
- 2-Methyl-4-amino-5-hydroxymethylpyrimidine diphosphate + ADP <=> ATP + 4-amino-2-methyl-5-phosphonatomethylpyrimidine(2-) in the intracellular. ATP:4-amino-2-methyl-5-phosphomethylpyrimidine phosphotransferase (EC 2.7.4.7), encoded by W5S_1207.
- H(+) + ADP + 4-amino-2-methyl-5-phosphonatomethylpyrimidine(2-) <=> ATP + 4-amino-5-hydroxymethyl-2-methylpyrimidine in the intracellular. ATP:4-amino-5-hydroxymethyl-2-methylpyrimidine 5-phosphotransferase (EC 2.7.1.49), encoded by W5S_1207.
- 4-amino-5-hydroxymethyl-2-methylpyrimidine <=> 5-amino-1-(5-phosphonato-D-ribosyl)imidazol-3-ium in the intracellular. R03472, encoded by W5S_0231.
- H(+) + 2-Methyl-4-amino-5-hydroxymethylpyrimidine diphosphate + 4-methyl-5-(2-phosphonatooxyethyl)thiazole(2-) <=> diphosphate(3-) + thiamine(1+) monophosphate(2-) in the intracellular. 2-methyl-4-amino-5-hydroxymethylpyrimidine-diphosphate:4-methyl-5-(2-phosphoethyl)-thiazole 2-methyl-4-aminopyridine-5-methenyltransferase (EC 2.5.1.3), encoded by W5S_0230.
- diphosphate(3-) + C15813 <=> C15810 + ATP in the intracellular. ATP:[ThiS] adenylyltransferase (EC 2.7.7.73), encoded by W5S_0229.
- ATP + thiamine(1+) monophosphate(2-) <=> ADP + Thiamine diphosphate in the intracellular. ATP:thiamin-phosphate phosphotransferase (EC 2.7.4.16), encoded by W5S_3279.
- H2O + Thiamine diphosphate <=> H(+) + thiamine(1+) monophosphate(2-) + phosphate in the intracellular. Thiamin diphosphate phosphohydrolase (EC 3.6.1.15), encoded by W5S_3279.
- H(+) + thiamine(1+) monophosphate(2-) + ADP <=> ATP + Thiamine in the intracellular. ATP:thiamine phosphotransferase (EC 2.7.1.89), encoded by W5S_2775.
- H2O + thiamine(1+) monophosphate(2-) <=> phosphate + Thiamine in the intracellular. thiamin monophosphate phosphohydrolase (EC 3.1.3.-), encoded by W5S_2775.
- H(+) + pyruvate + D-glyceraldehyde 3-phosphate <=> CO(2) + 1-deoxy-D-xylulose 5-phosphate(2-) in the intracellular. 1-Deoxy-D-xylulose-5-phosphate pyruvate-lyase (carboxylating) (EC 2.2.1.7), encoded by W5S_3278.

Genes: W5S_3279, W5S_2775, W5S_3275, W5S_1154, W5S_2730, W5S_0229, W5S_0231, W5S_1206, W5S_1207, W5S_0230, W5S_3278